Alanine and Aspartate Metabolism in an organism or community that the file does not name
Subsystem of bin_50_metaspades (gzampieri/coco_paper), a genome-scale metabolic model of an organism or community that the file does not name. It holds 6 reactions and 8 genes.
The model file names no subsystems; reactions are grouped by the subsystem or pathway that their identifiers have in BiGG, VMH, KEGG or MetaCyc, so a group may be only a fragment of its pathway.

1. Alanine racemase, EC 5.1.1.1
   L-Alanine <-> D-Alanine  (cytosol)
   Genes: bin_50_metaspades__27_12

2. L-alanine transaminase, EC 2.6.1.2
   2-Oxoglutarate + L-Alanine <-> L-Glutamate + Pyruvate  (cytosol)
   Genes: bin_50_metaspades__29_30

3. Aspartate transaminase, EC 2.6.1.1
   2-Oxoglutarate + L-Aspartate <-> L-Glutamate + Oxaloacetate  (cytosol)
   Genes: bin_50_metaspades__102_4 or bin_50_metaspades__46_21 or bin_50_metaspades__4_16

4. E L-alanine-alpha-keto acid aminotransferase, EC 2.6.1.12
   L-Alanine + Oxaloacetate <-> L-Aspartate + Pyruvate  (cytosol)
   Genes: bin_50_metaspades__106_2

5. Asparagine synthase (glutamine-hydrolysing), EC 6.3.5.4
   L-Aspartate + ATP + L-Glutamine + H2O -> AMP + L-Asparagine + L-Glutamate + H+ + Diphosphate  (cytosol)
   Genes: bin_50_metaspades__107_1

6. L-aspartase, EC 4.3.1.1
   L-Aspartate -> Fumarate + Ammonium  (cytosol)
   Genes: bin_50_metaspades__3_8